One subsystem of Path2Models BMID000000142660, a genome-scale metabolic model of Paenibacillus polymyxa M1: 2 reactions and 1 gene.
The model assigns no subsystems; reactions are grouped by the KEGG pathway of their KEGG reaction, so a group may be only a fragment of its pathway. Arrows are two-way because the pipeline did not curate directions.

1. retinol:NAD+ oxidoreductase, EC 1.1.1.1, 1.1.1.105
   H(+) + NADH(2-) + retinal ⇌ all-trans-retinol + NAD(+)  (intracellular)
   Genes: PPM_0308

2. retinol: NADP+ oxidoreductase, EC 1.1.1.-, 1.1.1.105, 1.1.1.300
   H(+) + retinal + NADPH ⇌ all-trans-retinol + NADP(+)  (intracellular)
   Genes: PPM_0308

Subsystem: Retinol metabolism